Cardiolipin Biosynthesis CL(22:5(4Z,7Z,10Z,13Z,16Z)/22:5(4Z,7Z,10Z,13Z,16Z)/22:6(4Z,7Z,10Z,13Z,16Z,19Z)/22:5(4Z,7Z,10Z,13Z,16Z)) (SMP0080190, PW081206)

Organism: Bos taurus
Category: Metabolic

Summary
Cardiolipin (CL) is an important component of the inner mitochondrial membrane where it constitutes about 20% of the total lipid composition. It is essential for the optimal function of numerous enzymes that are involved in mitochondrial energy metabolism. (Wikipedia) Cardiolipin biosynthesis occurs mainly in the mitochondria, but there also exists an alternative synthesis route for CDP-diacylglycerol that takes place in the endoplasmic reticulum. This second route may supplement this pathway. All membrane-localized enzymes are coloured dark green in the image. First, dihydroxyacetone phosphate (or glycerone phosphate) from glycolysis is used by the cytosolic enzyme glycerol-3-phosphate dehydrogenase [NAD(+)] to synthesize sn-glycerol 3-phosphate. Second, the mitochondrial outer membrane enzyme glycerol-3-phosphate acyltransferase esterifies an acyl-group to the sn-1 position of sn-glycerol 3-phosphate to form 1-acyl-sn-glycerol 3-phosphate (lysophosphatidic acid or LPA). Third, the enzyme 1-acyl-sn-glycerol-3-phosphate acyltransferase converts LPA into phosphatidic acid (PA or 1,2-diacyl-sn-glycerol 3-phosphate) by esterifying an acyl-group to the sn-2 position of the glycerol backbone. PA is then transferred to the inner mitochondrial membrane to continue cardiolipin synthesis. Fourth, magnesium-dependent phosphatidate cytidylyltransferase catalyzes the conversion of PA into CDP-diacylglycerol. Fifth, CDP-diacylglycerol--glycerol-3-phosphate 3-phosphatidyltransferase synthesizes phosphatidylglycerophosphate (PGP). Sixth, phosphatidylglycerophosphatase and protein-tyrosine phosphatase dephosphorylates PGP to form phosphatidylglycerol (PG). Last, cardiolipin synthase catalyzes the synthesis of cardiolipin by transferring a phosphatidyl group from a second CDP-diacylglycerol to PG. It requires a divalent metal cation cofactor.

Proteins
Glycerol-3-phosphate dehydrogenase [NAD(+)], cytoplasmic (GPD1, Q5EA88); Phosphatidate cytidylyltransferase 2 (CDS2, A0JNC1); Dihydroxyacetone phosphate acyltransferase (GNPAT, A4IF87); CDP-diacylglycerol--glycerol-3-phosphate 3-phosphatidyltransferase, mitochondrial (PGS1, Q2KJ28); CRLS1 protein (CRLS1, A5PJS7); Protein tyrosine phosphatase, mitochondrial 1 (PTPMT1, Q2NKZ7); 1-acyl-sn-glycerol-3-phosphate acyltransferase delta (AGPAT4, Q5E9R2)

Metabolites
CDP-DG(22:5(4Z,7Z,10Z,13Z,16Z)/22:5(4Z,7Z,10Z,13Z,16Z)); CDP-DG(22:6(4Z,7Z,10Z,13Z,16Z,19Z)/22:5(4Z,7Z,10Z,13Z,16Z)); CL(22:5(4Z,7Z,10Z,13Z,16Z)/22:5(4Z,7Z,10Z,13Z,16Z)/22:6(4Z,7Z,10Z,13Z,16Z,19Z)/22:5(4Z,7Z,10Z,13Z,16Z)); Coenzyme A; Cytidine monophosphate; Cytidine triphosphate; Dihydroxyacetone phosphate; Glycerol 3-phosphate; Hydrogen Ion; LPA(22:5(4Z,7Z,10Z,13Z,16Z)/0:0); NAD; NADH; Osbondoyl-CoA; PA(22:5(4Z,7Z,10Z,13Z,16Z)/22:5(4Z,7Z,10Z,13Z,16Z)); PG(22:5(4Z,7Z,10Z,13Z,16Z)/22:5(4Z,7Z,10Z,13Z,16Z)); PGP(22:5(4Z,7Z,10Z,13Z,16Z)/22:5(4Z,7Z,10Z,13Z,16Z)); Phosphate; Pyrophosphate; Water

Steps
1. NADH + Dihydroxyacetone phosphate + Hydrogen Ion => NAD + Glycerol 3-phosphate; catalysed by Glycerol-3-phosphate dehydrogenase [NAD(+)], cytoplasmic (GPD1)
2. Osbondoyl-CoA + Glycerol 3-phosphate => Coenzyme A + LPA(22:5(4Z,7Z,10Z,13Z,16Z)/0:0); catalysed by Dihydroxyacetone phosphate acyltransferase (GNPAT)
3. Osbondoyl-CoA + LPA(22:5(4Z,7Z,10Z,13Z,16Z)/0:0) => Coenzyme A + PA(22:5(4Z,7Z,10Z,13Z,16Z)/22:5(4Z,7Z,10Z,13Z,16Z)); catalysed by 1-acyl-sn-glycerol-3-phosphate acyltransferase delta (AGPAT4)
4. Transport: PA(22:5(4Z,7Z,10Z,13Z,16Z)/22:5(4Z,7Z,10Z,13Z,16Z)) [Mitochondrial Outer Membrane] => PA(22:5(4Z,7Z,10Z,13Z,16Z)/22:5(4Z,7Z,10Z,13Z,16Z)) [Mitochondrial Inner Membrane]
5. Cytidine triphosphate + PA(22:5(4Z,7Z,10Z,13Z,16Z)/22:5(4Z,7Z,10Z,13Z,16Z)) => CDP-DG(22:5(4Z,7Z,10Z,13Z,16Z)/22:5(4Z,7Z,10Z,13Z,16Z)) + Pyrophosphate; catalysed by Phosphatidate cytidylyltransferase 2 (CDS2); EC 2.7.7.41
6. CDP-DG(22:5(4Z,7Z,10Z,13Z,16Z)/22:5(4Z,7Z,10Z,13Z,16Z)) + Glycerol 3-phosphate => Cytidine monophosphate + PGP(22:5(4Z,7Z,10Z,13Z,16Z)/22:5(4Z,7Z,10Z,13Z,16Z)); catalysed by CDP-diacylglycerol--glycerol-3-phosphate 3-phosphatidyltransferase, mitochondrial (PGS1); EC 2.7.8.5
7. Water + PGP(22:5(4Z,7Z,10Z,13Z,16Z)/22:5(4Z,7Z,10Z,13Z,16Z)) => Phosphate + PG(22:5(4Z,7Z,10Z,13Z,16Z)/22:5(4Z,7Z,10Z,13Z,16Z)); catalysed by Protein tyrosine phosphatase, mitochondrial 1 (PTPMT1)
8. CDP-DG(22:6(4Z,7Z,10Z,13Z,16Z,19Z)/22:5(4Z,7Z,10Z,13Z,16Z)) + PG(22:5(4Z,7Z,10Z,13Z,16Z)/22:5(4Z,7Z,10Z,13Z,16Z)) => Cytidine monophosphate + CL(22:5(4Z,7Z,10Z,13Z,16Z)/22:5(4Z,7Z,10Z,13Z,16Z)/22:6(4Z,7Z,10Z,13Z,16Z,19Z)/22:5(4Z,7Z,10Z,13Z,16Z)); catalysed by CRLS1 protein (CRLS1)

Linked pathways
Glycolysis via Dihydroxyacetone phosphate